A KEGG organism pathway
Organism: Dickeya zeae (Prokaryotes > Bacteria > Enterobacteria > Dickeya)
Genes are placed on KEGG's reference pathway by orthology. The organism may not use every step.
Only part of this genome's gene assignments is listed here.

Reaction sequence 1
Step 1: GTP => 2,5-Diamino-6-(5-phospho-D-ribosylamino)pyrimidin-4(3H)-one. GTP + 4 H2O <=> Formate + 2,5-Diamino-6-(5-phospho-D-ribosylamino)pyrimidin-4(3H)-one + 2 Orthophosphate (R00425, EC 3.5.4.25). Catalysed by GTP cyclohydrolase II: ribA (W909_11585).
Step 2: 2,5-Diamino-6-(5-phospho-D-ribosylamino)pyrimidin-4(3H)-one => 5-Amino-6-(5'-phosphoribosylamino)uracil. 2,5-Diamino-6-(5-phospho-D-ribosylamino)pyrimidin-4(3H)-one + H2O <=> 5-Amino-6-(5'-phosphoribosylamino)uracil + Ammonia (R03459, EC 3.5.4.26). Catalysed by diaminohydroxyphosphoribosylaminopyrimidine deaminase / 5-amino-6-(5-phosphoribosylamino)uracil reductase: ribD (W909_15230).
Step 3: 5-Amino-6-(5'-phosphoribosylamino)uracil => 5-Amino-6-(5'-phospho-D-ribitylamino)uracil. 5-Amino-6-(5'-phospho-D-ribitylamino)uracil + NADP+ <=> 5-Amino-6-(5'-phosphoribosylamino)uracil + NADPH + H+ (R03458, EC 1.1.1.193). Catalysed by diaminohydroxyphosphoribosylaminopyrimidine deaminase / 5-amino-6-(5-phosphoribosylamino)uracil reductase: ribD.
Step 4: 5-Amino-6-(5'-phospho-D-ribitylamino)uracil => 5-Amino-6-(1-D-ribitylamino)uracil. 5-Amino-6-(5'-phospho-D-ribitylamino)uracil + H2O <=> 5-Amino-6-(1-D-ribitylamino)uracil + Orthophosphate (R07280, EC 3.1.3.104). Catalysed by FMN hydrolase / 5-amino-6-(5-phospho-D-ribitylamino)uracil phosphatase: W909_18830.
Step 5: New starting compound: D-Ribulose 5-phosphate => L-3,4-Dihydroxybutan-2-one 4-phosphate. D-Ribulose 5-phosphate <=> L-3,4-Dihydroxybutan-2-one 4-phosphate + Formate (R07281, EC 4.1.99.12). Catalysed by 3,4-dihydroxy 2-butanone 4-phosphate synthase: ribB (W909_04025).
Step 6: 5-Amino-6-(1-D-ribitylamino)uracil + L-3,4-Dihydroxybutan-2-one 4-phosphate => 6,7-Dimethyl-8-(D-ribityl)lumazine. 5-Amino-6-(1-D-ribitylamino)uracil + L-3,4-Dihydroxybutan-2-one 4-phosphate <=> 6,7-Dimethyl-8-(D-ribityl)lumazine + 2 H2O + Orthophosphate (R04457, EC 2.5.1.78). Catalysed by 6,7-dimethyl-8-ribityllumazine synthase: ribH (W909_15225).
Step 7: 6,7-Dimethyl-8-(D-ribityl)lumazine => Riboflavin. 2 6,7-Dimethyl-8-(D-ribityl)lumazine <=> Riboflavin + 5-Amino-6-(1-D-ribitylamino)uracil (R00066, EC 2.5.1.9). Catalysed by riboflavin synthase: W909_11685.
Step 8: Riboflavin => FMN. ATP + Riboflavin <=> ADP + FMN (R00549, EC 2.7.1.26). Catalysed by riboflavin kinase / FMN adenylyltransferase: W909_17235.
Step 9: FMN => FAD. ATP + FMN <=> Diphosphate + FAD (R00161, EC 2.7.7.2). Catalysed by riboflavin kinase / FMN adenylyltransferase: W909_17235.

Reaction sequence 2 (genes listed for only part of it)
Step 1: L-Glutamate => L-Glutamyl-tRNA(Glu). tRNA(Glu) + L-Glutamate + ATP <=> L-Glutamyl-tRNA(Glu) + Diphosphate + AMP (R05578, EC 6.1.1.17). Catalysed by glutamyl-tRNA synthetase: gltX (W909_15075).
Step 2: L-Glutamyl-tRNA(Glu) => (S)-4-Amino-5-oxopentanoate. L-Glutamyl-tRNA(Glu) + NADPH + H+ <=> (S)-4-Amino-5-oxopentanoate + tRNA(Glu) + NADP+ (R04109, EC 1.2.1.70). Catalysed by glutamyl-tRNA reductase: hemA (W909_09960).
Step 3: (S)-4-Amino-5-oxopentanoate => 5-Aminolevulinate. 5-Aminolevulinate <=> (S)-4-Amino-5-oxopentanoate (R02272, EC 5.4.3.8). Catalysed by glutamate-1-semialdehyde 2,1-aminomutase: W909_15185.
Step 4: 5-Aminolevulinate => Porphobilinogen. 2 5-Aminolevulinate <=> Porphobilinogen + 2 H2O (R00036, EC 4.2.1.24). Catalysed by porphobilinogen synthase: W909_00960.
Step 5: Porphobilinogen => Hydroxymethylbilane. 4 Porphobilinogen + H2O <=> Hydroxymethylbilane + 4 Ammonia (R00084, EC 2.5.1.61). Catalysed by hydroxymethylbilane synthase: hemC (W909_18865).
Step 6: Hydroxymethylbilane => Uroporphyrinogen III. Hydroxymethylbilane <=> Uroporphyrinogen III + H2O (R03165, EC 4.2.1.75). Catalysed by uroporphyrinogen-III synthase: hemD (W909_18870).
Step 7: Uroporphyrinogen III => Coproporphyrinogen III. Uroporphyrinogen III <=> Coproporphyrinogen III + 4 CO2 (R03197, EC 4.1.1.37). Catalysed by uroporphyrinogen decarboxylase: hemE (W909_01190).
Step 8: Coproporphyrinogen III => Protoporphyrinogen IX. Reaction R03220 or R06895.
Step 9: Protoporphyrinogen IX => Protoporphyrin. Reaction R03222 or R09489 or R12605.
Step 10: Protoporphyrin => Heme. Reaction R00310.

Reaction sequence 3
Step 1: L-Glutamine => Carbamoyl phosphate. 2 ATP + L-Glutamine + HCO3- + H2O <=> 2 ADP + Orthophosphate + L-Glutamate + Carbamoyl phosphate (R00575, EC 6.3.5.5). Catalysed by carbamoyl-phosphate synthase large subunit: carB (W909_17195); carbamoyl-phosphate synthase small subunit: W909_17200.
Step 2: Carbamoyl phosphate => N-Carbamoyl-L-aspartate. Carbamoyl phosphate + L-Aspartate <=> Orthophosphate + N-Carbamoyl-L-aspartate (R01397, EC 2.1.3.2). Catalysed by aspartate carbamoyltransferase catalytic subunit: W909_01950; aspartate carbamoyltransferase regulatory subunit: W909_01945.
Step 3: N-Carbamoyl-L-aspartate => (S)-Dihydroorotate. (S)-Dihydroorotate + H2O <=> N-Carbamoyl-L-aspartate (R01993, EC 3.5.2.3). Catalysed by dihydroorotase: W909_12145.
Step 4: (S)-Dihydroorotate => Orotate. (S)-Dihydroorotate + Quinone <=> Orotate + Hydroquinone (R01868, EC 1.3.5.2). Catalysed by dihydroorotate dehydrogenase: W909_11825.
Step 5: Orotate + 5-Phospho-alpha-D-ribose 1-diphosphate => Orotidine 5'-phosphate. Orotidine 5'-phosphate + Diphosphate <=> Orotate + 5-Phospho-alpha-D-ribose 1-diphosphate (R01870, EC 2.4.2.10). Catalysed by orotate phosphoribosyltransferase: pyrE (W909_00685).
Step 6: Orotidine 5'-phosphate => UMP. Orotidine 5'-phosphate <=> UMP + CO2 (R00965, EC 4.1.1.23). Catalysed by orotidine-5'-phosphate decarboxylase: W909_11565.

Reaction sequence 4
Step 1: UMP <=> UDP. ATP + UMP <=> ADP + UDP (R00158, EC 2.7.4.22). Catalysed by uridylate kinase: W909_04545.
Step 2: UDP <=> UTP. ATP + UDP <=> ADP + UTP (R00156, EC 2.7.4.6). Catalysed by nucleoside-diphosphate kinase: W909_14745.
Step 3: UTP => CTP. ATP + UTP + Ammonia <=> ADP + Orthophosphate + CTP (R00571, EC 6.3.4.2). Catalysed by CTP synthase: pyrG (W909_15970). Alternatively: ATP + UTP + L-Glutamine + H2O <=> ADP + Orthophosphate + CTP + L-Glutamate (R00573, EC 6.3.4.2). Catalysed by CTP synthase: pyrG.
Step 4: CTP <=> CDP. ATP + CDP <=> ADP + CTP (R00570, EC 2.7.4.6). Catalysed by nucleoside-diphosphate kinase: W909_14745.

Reaction sequence 5
Step 1: IMP => N6-(1,2-Dicarboxyethyl)-AMP. GTP + IMP + L-Aspartate <=> GDP + Orthophosphate + N6-(1,2-Dicarboxyethyl)-AMP (R01135, EC 6.3.4.4). Catalysed by adenylosuccinate synthase: W909_17525.
Step 2: N6-(1,2-Dicarboxyethyl)-AMP => AMP. N6-(1,2-Dicarboxyethyl)-AMP <=> Fumarate + AMP (R01083, EC 4.3.2.2). Catalysed by adenylosuccinate lyase: W909_10385, W909_18910.
Step 3: AMP => ADP. ATP + AMP <=> 2 ADP (R00127, EC 2.7.4.3). Catalysed by adenylate kinase: adk (W909_05370).
Step 4: ADP => ATP. ATP + NDP <=> ADP + Nucleoside triphosphate (R00331, EC 2.7.4.6). Catalysed by nucleoside-diphosphate kinase: W909_14745.

Reaction sequence 6 (genes listed for only part of it)
Step 1: Pimeloyl-[acyl-carrier protein] => 8-Amino-7-oxononanoate. Pimeloyl-[acyl-carrier protein] + L-Alanine <=> 8-Amino-7-oxononanoate + Acyl-carrier protein + CO2 (R10124, EC 2.3.1.47). Catalysed by 8-amino-7-oxononanoate synthase: W909_07880.
Step 2: New starting compound: Pimeloyl-CoA => 8-Amino-7-oxononanoate. Pimeloyl-CoA + L-Alanine <=> 8-Amino-7-oxononanoate + CoA + CO2 (R03210, EC 2.3.1.47). Catalysed by 8-amino-7-oxononanoate synthase: W909_07880.
Step 3: 8-Amino-7-oxononanoate => 7,8-Diaminononanoate. S-Adenosyl-L-methionine + 8-Amino-7-oxononanoate <=> S-Adenosyl-4-methylthio-2-oxobutanoate + 7,8-Diaminononanoate (R03231, EC 2.6.1.62). Catalysed by adenosylmethionine---8-amino-7-oxononanoate aminotransferase: W909_07870.
Step 4: 7,8-Diaminononanoate => Dethiobiotin. ATP + 7,8-Diaminononanoate + CO2 <=> ADP + Orthophosphate + Dethiobiotin (R03182, EC 6.3.3.3). Catalysed by dethiobiotin synthetase: bioD (W909_07890).
Step 5: Dethiobiotin => Biotin. Reaction R01078.

Reaction sequence 7 (genes listed for only part of it)
Step 1: D-Erythrose 4-phosphate <=> 4-Phospho-D-erythronate. D-Erythrose 4-phosphate + NAD+ + H2O <=> 4-Phospho-D-erythronate + NADH + H+ (R01825, EC 1.2.1.72). Catalysed by D-erythrose 4-phosphate dehydrogenase: gapA (W909_17450).
Step 2: 4-Phospho-D-erythronate <=> 2-Oxo-3-hydroxy-4-phosphobutanoate. Reaction R04210.
Step 3: 2-Oxo-3-hydroxy-4-phosphobutanoate <=> O-Phospho-4-hydroxy-L-threonine. O-Phospho-4-hydroxy-L-threonine + 2-Oxoglutarate <=> 2-Oxo-3-hydroxy-4-phosphobutanoate + L-Glutamate (R05085, EC 2.6.1.52). Catalysed by phosphoserine aminotransferase: W909_00070, W909_08605.
Step 4: O-Phospho-4-hydroxy-L-threonine => 2-Amino-3-oxo-4-phosphonooxybutyrate. O-Phospho-4-hydroxy-L-threonine + NAD+ <=> 2-Amino-3-oxo-4-phosphonooxybutyrate + NADH + H+ (R05681, EC 1.1.1.262). Catalysed by 4-hydroxythreonine-4-phosphate dehydrogenase: pdxA (W909_17150).
Step 5: 2-Amino-3-oxo-4-phosphonooxybutyrate => 3-Amino-2-oxopropyl phosphate. 2-Amino-3-oxo-4-phosphonooxybutyrate <=> 3-Amino-2-oxopropyl phosphate + CO2 (R07406, EC 1.1.1.262). Catalysed by 4-hydroxythreonine-4-phosphate dehydrogenase: pdxA.
Step 6: 3-Amino-2-oxopropyl phosphate => Pyridoxine phosphate. Reaction R05838.
Step 7: Pyridoxine phosphate => Pyridoxal phosphate. Reaction R00278.

Reaction sequence 8 (genes listed for only part of it)
Step 1: L-Valine <=> 3-Methyl-2-oxobutanoic acid. L-Valine + 2-Oxoglutarate <=> 3-Methyl-2-oxobutanoic acid + L-Glutamate (R01214, EC 2.6.1.42). Catalysed by branched-chain amino acid aminotransferase: W909_19090.
Step 2: 3-Methyl-2-oxobutanoic acid => 2-Dehydropantoate. 5,10-Methylenetetrahydrofolate + 3-Methyl-2-oxobutanoic acid + H2O <=> Tetrahydrofolate + 2-Dehydropantoate (R01226, EC 2.1.2.11). Catalysed by 3-methyl-2-oxobutanoate hydroxymethyltransferase: panB (W909_05090).
Step 3: 2-Dehydropantoate => (R)-Pantoate. Reaction R02472.
Step 4: New starting compound: L-Aspartate => beta-Alanine. Reaction R00489.
Step 5: (R)-Pantoate + beta-Alanine => Pantothenate. ATP + (R)-Pantoate + beta-Alanine <=> AMP + Diphosphate + Pantothenate (R02473, EC 6.3.2.1). Catalysed by pantoate--beta-alanine ligase: panC (W909_05085).

Reaction sequence 9 (genes listed for only part of it)
Step 1: Pantothenate => D-4'-Phosphopantothenate. Reaction R03018.
Step 2: D-4'-Phosphopantothenate => (R)-4'-Phosphopantothenoyl-L-cysteine. CTP + D-4'-Phosphopantothenate + L-Cysteine <=> CMP + Diphosphate + (R)-4'-Phosphopantothenoyl-L-cysteine (R04231, EC 6.3.2.5). Catalysed by phosphopantothenoylcysteine decarboxylase / phosphopantothenate---cysteine ligase: W909_00700.
Step 3: (R)-4'-Phosphopantothenoyl-L-cysteine => Pantetheine 4'-phosphate. (R)-4'-Phosphopantothenoyl-L-cysteine <=> Pantetheine 4'-phosphate + CO2 (R03269, EC 4.1.1.36). Catalysed by phosphopantothenoylcysteine decarboxylase / phosphopantothenate---cysteine ligase: W909_00700.
Step 4: Pantetheine 4'-phosphate => Dephospho-CoA. ATP + Pantetheine 4'-phosphate <=> Diphosphate + Dephospho-CoA (R03035, EC 2.7.7.3). Catalysed by pantetheine-phosphate adenylyltransferase: coaD (W909_00735).
Step 5: Dephospho-CoA => CoA. Reaction R00130.

Reaction sequence 10 (genes listed for only part of it)
Step 1: Octanoyl-[acp] => [Lipoyl-carrier protein E2]-N6-octanoyl-L-lysine. Octanoyl-[acp] + Lipoyl-carrier protein E2 <=> [Lipoyl-carrier protein E2]-N6-octanoyl-L-lysine + Acyl-carrier protein (R12427, EC 2.3.1.181). Catalysed by lipoyl(octanoyl) transferase: W909_05705.
Step 2: [Lipoyl-carrier protein E2]-N6-octanoyl-L-lysine => Enzyme N6-(dihydrolipoyl)lysine. Reaction R12423.
Step 3: From the substrate of step 1: Octanoyl-[acp] => [Glycine cleavage system H]-N6-octanoyl-L-lysine. Octanoyl-[acp] + Glycine cleavage system H <=> [Glycine cleavage system H]-N6-octanoyl-L-lysine + Acyl-carrier protein (R12428, EC 2.3.1.181). Catalysed by lipoyl(octanoyl) transferase: W909_05705.
Step 4: [Glycine cleavage system H]-N6-octanoyl-L-lysine => Dihydrolipoylprotein. Reaction R12424.

Reaction sequence 11 (genes listed for only part of it)
Step 1: GTP => Formamidopyrimidine nucleoside triphosphate. GTP + H2O <=> Formamidopyrimidine nucleoside triphosphate (R00428, EC 3.5.4.16). Catalysed by GTP cyclohydrolase IA: W909_08320.
Step 2: Formamidopyrimidine nucleoside triphosphate => 2,5-Diaminopyrimidine nucleoside triphosphate. Formamidopyrimidine nucleoside triphosphate + H2O <=> 2,5-Diaminopyrimidine nucleoside triphosphate + Formate (R05046, EC 3.5.4.16). Catalysed by GTP cyclohydrolase IA: W909_08320.
Step 3: 2,5-Diaminopyrimidine nucleoside triphosphate <=> 2,5-Diamino-6-(5'-triphosphoryl-3',4'-trihydroxy-2'-oxopentyl)-amino-4-oxopyrimidine (R05048, EC 3.5.4.16). Catalysed by GTP cyclohydrolase IA: W909_08320.
Step 4: 2,5-Diamino-6-(5'-triphosphoryl-3',4'-trihydroxy-2'-oxopentyl)-amino-4-oxopyrimidine => 7,8-Dihydroneopterin 3'-triphosphate. 7,8-Dihydroneopterin 3'-triphosphate + H2O <=> 2,5-Diamino-6-(5'-triphosphoryl-3',4'-trihydroxy-2'-oxopentyl)-amino-4-oxopyrimidine (R04639, EC 3.5.4.16). Catalysed by GTP cyclohydrolase IA: W909_08320.
Step 5: 7,8-Dihydroneopterin 3'-triphosphate => Dihydroneopterin phosphate. 7,8-Dihydroneopterin 3'-triphosphate + H2O <=> Dihydroneopterin phosphate + Diphosphate (R04638, EC 3.6.1.67). Catalysed by dihydroneopterin triphosphate diphosphatase: nudB (W909_09100).
Step 6: Dihydroneopterin phosphate => 7,8-Dihydroneopterin. Reaction R04621.
Alternative to steps 5-6: 7,8-Dihydroneopterin 3'-triphosphate => 7,8-Dihydroneopterin. 7,8-Dihydroneopterin 3'-triphosphate + 3 H2O <=> 7,8-Dihydroneopterin + 3 Orthophosphate (R04620, EC 3.1.3.1). Catalysed by alkaline phosphatase: W909_19300.
Step 7: 7,8-Dihydroneopterin => 6-(Hydroxymethyl)-7,8-dihydropterin. 7,8-Dihydroneopterin <=> Glycolaldehyde + 6-(Hydroxymethyl)-7,8-dihydropterin (R03504, EC 4.1.2.25). Catalysed by 7,8-dihydroneopterin aldolase/epimerase/oxygenase: folB (W909_16090).
Step 8: 6-(Hydroxymethyl)-7,8-dihydropterin => 6-Hydroxymethyl-7,8-dihydropterin diphosphate. Reaction R03503.
Step 9: From the product of step 7: 6-(Hydroxymethyl)-7,8-dihydropterin => Dihydropteroate. 6-(Hydroxymethyl)-7,8-dihydropterin + 4-Aminobenzoate <=> Dihydropteroate + H2O (R03066, EC 2.5.1.15). Catalysed by dihydropteroate synthase: folP (W909_03055).
Step 10: From the product of step 8: 6-Hydroxymethyl-7,8-dihydropterin diphosphate => Dihydropteroate. 6-Hydroxymethyl-7,8-dihydropterin diphosphate + 4-Aminobenzoate <=> Diphosphate + Dihydropteroate (R03067, EC 2.5.1.15). Catalysed by dihydropteroate synthase: folP.
Step 11: Dihydropteroate => Dihydrofolate. Reaction R02237.
Step 12: Dihydrofolate <=> Tetrahydrofolate. Tetrahydrofolate + NAD+ <=> Dihydrofolate + NADH + H+ (R00936, EC 1.5.1.3). Catalysed by dihydrofolate reductase: folA (W909_17175). Alternatively: Tetrahydrofolate + NADP+ <=> Dihydrofolate + NADPH + H+ (R00939, EC 1.5.1.3). Catalysed by dihydrofolate reductase: folA.

Reaction sequence 12 (genes listed for only part of it)
Step 1: GTP => (8S)-3',8-Cyclo-7,8-dihydroguanosine 5'-triphosphate. GTP + S-Adenosyl-L-methionine + Reduced acceptor <=> (8S)-3',8-Cyclo-7,8-dihydroguanosine 5'-triphosphate + 5'-Deoxyadenosine + L-Methionine + Acceptor (R09394, EC 4.1.99.22). Catalysed by GTP 3',8-cyclase: moaA (W909_07925).
Step 2: (8S)-3',8-Cyclo-7,8-dihydroguanosine 5'-triphosphate => Precursor Z. (8S)-3',8-Cyclo-7,8-dihydroguanosine 5'-triphosphate + H2O <=> Precursor Z + Diphosphate (R11372, EC 4.6.1.17). Catalysed by cyclic pyranopterin monophosphate synthase: moaC (W909_07935).
Step 3: Precursor Z => Molybdopterin. Precursor Z + 2 Thiocarboxy-[sulfur-carrier protein] <=> Molybdopterin + 2 Sulfur-carrier protein (R09395, EC 2.8.1.12). Catalysed by molybdopterin synthase catalytic subunit: moaE (W909_07945).
Step 4: Molybdopterin => Adenylated molybdopterin. ATP + Molybdopterin <=> Diphosphate + Adenylated molybdopterin (R09726, EC 2.7.7.75). Catalysed by molybdopterin adenylyltransferase: mogA (W909_17275).
Step 5: Adenylated molybdopterin => Molybdoenzyme molybdenum cofactor. Reaction R09735.

Further reactions
Uroporphyrinogen III => Precorrin 2. 2 S-Adenosyl-L-methionine + Uroporphyrinogen III <=> 2 S-Adenosyl-L-homocysteine + Precorrin 2 (R03194, EC 2.1.1.107). Catalysed by uroporphyrin-III C-methyltransferase: W909_13180.
1,4-Dihydroxy-2-naphthoyl-CoA => 1,4-Dihydroxy-2-naphthoate. 1,4-Dihydroxy-2-naphthoyl-CoA + H2O <=> 1,4-Dihydroxy-2-naphthoate + CoA (R07262, EC 3.1.2.28). Catalysed by 1,4-dihydroxy-2-naphthoyl-CoA hydrolase: W909_11750.
3-Ketoglutaryl-[acp] methyl ester => 3-Hydroxyglutaryl-[acp] methyl ester. 3-Ketoglutaryl-[acp] methyl ester + NADPH + H+ <=> 3-Hydroxyglutaryl-[acp] methyl ester + NADP+ (R10116, EC 1.1.1.100). Catalysed by 3-oxoacyl-[acyl-carrier protein] reductase: W909_12305.
3-Ketopimeloyl-[acp] methyl ester => 3-Hydroxypimeloyl-[acp] methyl ester. 3-Ketopimeloyl-[acp] methyl ester + NADPH + H+ <=> 3-Hydroxypimeloyl-[acp] methyl ester + NADP+ (R10120, EC 1.1.1.100). Catalysed by 3-oxoacyl-[acyl-carrier protein] reductase: W909_12305.
Adenylyl-[sulfur-carrier protein] => Thiocarboxy-[sulfur-carrier protein]. [Enzyme]-S-sulfanylcysteine + Adenylyl-[sulfur-carrier protein] + Reduced acceptor <=> AMP + Thiocarboxy-[sulfur-carrier protein] + [Enzyme]-cysteine + Acceptor (R07461, EC 2.8.1.4). Catalysed by tRNA uracil 4-sulfurtransferase: W909_15190.
L-Tyrosine => Iminoglycine. L-Tyrosine + S-Adenosyl-L-methionine + Reduced acceptor <=> Iminoglycine + 4-Cresol + 5'-Deoxyadenosine + L-Methionine + Acceptor (R10246, EC 4.1.99.19). Catalysed by 2-iminoacetate synthase: thiH (W909_01155).
Demethylmenaquinol => Menaquinol. Demethylmenaquinol + S-Adenosyl-L-methionine <=> Menaquinol + S-Adenosyl-L-homocysteine (R09736, EC 2.1.1.163). Catalysed by demethylmenaquinone methyltransferase / 2-methoxy-6-polyprenyl-1,4-benzoquinol methylase: ubiE (W909_00925).
4-Hydroxybenzoate + all-trans-Polyprenyl diphosphate => 4-Hydroxy-3-polyprenylbenzoate. all-trans-Polyprenyl diphosphate + 4-Hydroxybenzoate <=> 4-Hydroxy-3-polyprenylbenzoate + Diphosphate (R05000, EC 2.5.1.39). Catalysed by 4-hydroxybenzoate polyprenyltransferase: ubiA (W909_02765).
4-Hydroxy-3-polyprenylbenzoate => 2-Polyprenylphenol. 2-Polyprenylphenol + CO2 <=> 4-Hydroxy-3-polyprenylbenzoate (R04985, EC 4.1.1.98). Catalysed by 4-hydroxy-3-polyprenylbenzoate decarboxylase: W909_00970; flavin prenyltransferase: W909_13505.
2-Methoxy-6-all-trans-polyprenyl-1,4-benzoquinol => 5-Methoxy-2-methyl-3-(all-trans-polyprenyl)benzene-1,4-diol. S-Adenosyl-L-methionine + 2-Methoxy-6-all-trans-polyprenyl-1,4-benzoquinol <=> S-Adenosyl-L-homocysteine + 5-Methoxy-2-methyl-3-(all-trans-polyprenyl)benzene-1,4-diol (R09737, EC 2.1.1.201). Catalysed by demethylmenaquinone methyltransferase / 2-methoxy-6-polyprenyl-1,4-benzoquinol methylase: ubiE.
5-Methoxy-2-methyl-3-(all-trans-polyprenyl)benzene-1,4-diol => 3-Demethylubiquinol. 5-Methoxy-2-methyl-3-(all-trans-polyprenyl)benzene-1,4-diol + Reduced acceptor + Oxygen <=> 3-Demethylubiquinol + Acceptor + H2O (R12067, EC 1.14.99.60). Catalysed by 3-demethoxyubiquinol 3-hydroxylase: ubiF (W909_05815).
Deamino-NAD+ => NAD+. ATP + Deamino-NAD+ + Ammonia <=> AMP + Diphosphate + NAD+ (R00189, EC 6.3.1.5). Catalysed by NAD+ synthase: nadE (W909_10280).
D-Glucose 1-phosphate => UDP-glucose. UTP + D-Glucose 1-phosphate <=> Diphosphate + UDP-glucose (R00289, EC 2.7.7.9). Catalysed by UTP--glucose-1-phosphate uridylyltransferase: W909_06375, W909_09375.
UDP-glucose => UDP-glucuronate. UDP-glucose + H2O + 2 NAD+ <=> UDP-glucuronate + 2 NADH + 2 H+ (R00286, EC 1.1.1.22). Catalysed by UDPglucose 6-dehydrogenase: W909_06370.
beta-D-Glucuronoside => D-Glucuronate. H2O + beta-D-Glucuronoside <=> D-Glucuronate + Alcohol (R01478, EC 3.2.1.31). Catalysed by beta-glucuronidase: W909_15460.
Thiamin monophosphate => Thiamine. Thiamin monophosphate + H2O <=> Thiamine + Orthophosphate (R02135, EC 3.1.3.1). Catalysed by alkaline phosphatase: W909_19300.
L-Aspartate => Iminoaspartate. L-Aspartate + Oxygen <=> Iminoaspartate + Hydrogen peroxide (R00481, EC 1.4.3.16). Catalysed by L-aspartate oxidase: W909_15015.
8-Amino-7-(carboxyamino)nonanoate => Dethiobiotin. 8-Amino-7-(carboxyamino)nonanoate + ATP <=> Dethiobiotin + ADP + Orthophosphate (R12934, EC 6.3.3.3). Catalysed by dethiobiotin synthetase: bioD.
Tetrahydrofolate => 5,10-Methylenetetrahydrofolate. 5,10-Methylenetetrahydrofolate + Glycine + H2O <=> Tetrahydrofolate + L-Serine (R00945, EC 2.1.2.1). Catalysed by glycine hydroxymethyltransferase: glyA (W909_14850).
L-Glutamate => gamma-L-Glutamyl-L-cysteine. ATP + L-Glutamate + L-Cysteine <=> ADP + Orthophosphate + gamma-L-Glutamyl-L-cysteine (R00894, EC 6.3.2.2). Catalysed by glutamate---cysteine ligase: W909_04505, W909_17355.
Chorismate => 4-Amino-4-deoxychorismate. Chorismate + L-Glutamine <=> 4-Amino-4-deoxychorismate + L-Glutamate (R01716, EC 2.6.1.85). Catalysed by para-aminobenzoate synthetase component I: pabB (W909_10150).
4-Amino-4-deoxychorismate => 4-Aminobenzoate. 4-Amino-4-deoxychorismate <=> 4-Aminobenzoate + Pyruvate (R05553, EC 4.1.3.38). Catalysed by 4-amino-4-deoxychorismate lyase: W909_12080.
Heme => Heme O. Heme + H2O + trans,trans-Farnesyl diphosphate <=> Heme O + Diphosphate (R07411, EC 2.5.1.141). Catalysed by heme o synthase: W909_05155.
GTP => 7,8-Dihydroneopterin 3'-triphosphate. GTP + H2O <=> 7,8-Dihydroneopterin 3'-triphosphate + Formate (R00424, EC 3.5.4.16). Catalysed by GTP cyclohydrolase IA: W909_08320.
NAD+ => NADP+. ATP + NAD+ <=> ADP + NADP+ (R00104, EC 2.7.1.23). Catalysed by NAD+ kinase: ppnK (W909_03820).
Dihydrofolate <=> Folate. Dihydrofolate + NAD+ <=> Folate + NADH + H+ (R02235, EC 1.5.1.3). Catalysed by dihydrofolate reductase: folA.
Folate => Tetrahydrofolate. Tetrahydrofolate + 2 NAD+ <=> Folate + 2 NADH + 2 H+ (R00937, EC 1.5.1.3). Catalysed by dihydrofolate reductase: folA.
Folate => Tetrahydrofolate. Tetrahydrofolate + 2 NADP+ <=> Folate + 2 NADPH + 2 H+ (R00940, EC 1.5.1.3). Catalysed by dihydrofolate reductase: folA.
Dihydrofolate <=> Folate. Dihydrofolate + NADP+ <=> Folate + NADPH + H+ (R02236, EC 1.5.1.3). Catalysed by dihydrofolate reductase: folA.
UDP-glucuronate <=> UDP-D-galacturonate (R01385, EC 5.1.3.6). Catalysed by UDP-glucuronate 4-epimerase: W909_06360.
5-(2-Hydroxyethyl)-4-methylthiazole => 4-Methyl-5-(2-phosphooxyethyl)thiazole. ATP + 5-(2-Hydroxyethyl)-4-methylthiazole <=> ADP + 4-Methyl-5-(2-phosphooxyethyl)thiazole (R04448, EC 2.7.1.50). Catalysed by hydroxyethylthiazole kinase: W909_14460.
Enzyme N6-(dihydrolipoyl)lysine <=> Enzyme N6-(lipoyl)lysine. Enzyme N6-(dihydrolipoyl)lysine + NAD+ <=> Enzyme N6-(lipoyl)lysine + NADH + H+ (R07618, EC 1.8.1.4). Catalysed by dihydrolipoyl dehydrogenase: W909_16810.
Pyridoxal <=> Pyridoxal phosphate. ATP + Pyridoxal <=> ADP + Pyridoxal phosphate (R00174, EC 2.7.1.35). Catalysed by pyridoxine kinase: W909_11600.
Pyridoxine <=> Pyridoxine phosphate. ATP + Pyridoxine <=> ADP + Pyridoxine phosphate (R01909, EC 2.7.1.35). Catalysed by pyridoxine kinase: W909_11600.
Octanoic acid => [Lipoyl-carrier protein E2]-N6-octanoyl-L-lysine. ATP + Octanoic acid + Lipoyl-carrier protein E2 <=> [Lipoyl-carrier protein E2]-N6-octanoyl-L-lysine + AMP + Diphosphate (R12429, EC 6.3.1.20). Catalysed by lipoate---protein ligase: lplA (W909_11915).
7,8-Dihydrobiopterin => Tetrahydrobiopterin. Tetrahydrobiopterin + NADP+ <=> 7,8-Dihydrobiopterin + NADPH + H+ (R11765, EC 1.5.1.3). Catalysed by dihydrofolate reductase: folA.

The pathway described above: Biosynthesis of cofactors - Dickeya zeae
KEGG pathway dzc01240
Class: Pathway map

Modules complete in this genome
Riboflavin biosynthesis, plants and bacteria, GTP => riboflavin/FMN/FAD (M00125)
Thiamine biosynthesis, prokaryotes, AIR (+ DXP/tyrosine) => TMP/TPP (M00127)
Adenine ribonucleotide biosynthesis, IMP => ADP,ATP (M00049)
De novo pyrimidine biosynthesis, glutamine (+ PRPP) => UMP (M00051)
Pyrimidine ribonucleotide biosynthesis, UMP => UDP/UTP,CDP/CTP (M00052)
Menaquinone biosynthesis, chorismate (+ polyprenyl-PP) => menaquinol (M00116)
Ubiquinone biosynthesis, prokaryotes, chorismate (+ polyprenyl-PP) => ubiquinol (M00117)
Pantothenate biosynthesis, valine/L-aspartate => pantothenate (M00119)
Coenzyme A biosynthesis, pantothenate => CoA (M00120)
Heme biosynthesis, plants and bacteria, glutamate => heme (M00121)
Biotin biosynthesis, pimeloyl-ACP/CoA => biotin (M00123)
Pyridoxal phosphate biosynthesis, erythrose-4P => pyridoxal-P (M00124)
Pimeloyl-ACP biosynthesis, BioC-BioH pathway, malonyl-ACP => pimeloyl-ACP (M00572)
Lipoic acid biosynthesis, plants and bacteria, octanoyl-ACP => dihydrolipoyl-E2/H (M00881)
